AGORA2 Streptococcus agalactiae MRI Z1 199: Starch and sucrose metabolism
Organism: Streptococcus agalactiae MRI Z1 199
19 reactions and 12 genes.

reaction | equation | compartment | EC | gene rule | PMID
FFSD: beta-fructofuranosidase | Water + Sucrose 6-phosphate -> D-Fructose + D-Glucose 6-phosphate | cytosol | 3.2.1.26 | - | -
GLCS1: glycogen synthase (ADPGlc) | ADP alpha-D-glucoside(2-) -> ADP + Glycogen + proton | cytosol | 2.4.1.21 | SAG0112_RS111790 | -
GLCP: glycogen phosphorylase | Glycogen + hydrogenphosphate -> D-Glucose 1-phosphate | cytosol | - | SAG0112_RS119910 or glgP [WP_000197731.1] | -
G16BPSi: 3 phospho D glyceroyl phosphate alpha D glucose 1 phosphate 6 phosphotransferase | 3-Phospho-D-glyceroyl phosphate + D-Glucose 1-phosphate -> 3-Phospho-D-glycerate + Alpha-D-Glucose 1,6-bisphosphate | cytosol | - | SAG0112_RS111510 | -
G1PPTi: D Glucose 1 phosphate D glucose 1 phosphate 6 phosphotransferase irreversible | 2 D-Glucose 1-phosphate + proton -> Alpha-D-Glucose 1,6-bisphosphate + D-glucose | cytosol | - | WP_001062634.1 | -
S1FBFRCTSLT: Sucrose:sucrose 1F-beta-D-fructosyltransferase | 2 Sucrose <-> 1F-beta-D-Fructosylsucrose + D-glucose | cytosol | - | WP_000276178.1 or SAG0112_RS120125 | -
MLTP1: Maltodextrin phosphorylase (maltopentaose) | maltopentaose + hydrogenphosphate <-> D-Glucose 1-phosphate + Maltotetraose | cytosol | 2.4.1.1 | SAG0112_RS119910 or glgP [WP_000197731.1] | -
MLTP2: Maltodextrin phosphorylase (maltohexaose) | Maltohexaose + hydrogenphosphate <-> D-Glucose 1-phosphate + maltopentaose | cytosol | 2.4.1.1 | glgP [WP_000197731.1] or SAG0112_RS119910 | -
MLTP3: Maltodextrin phosphorylase (maltoheptaose) | maltoheptaose + hydrogenphosphate <-> D-Glucose 1-phosphate + Maltohexaose | cytosol | 2.4.1.1 | glgP [WP_000197731.1] or SAG0112_RS119910 | -
AMALT4: Amylomaltase (maltohexaose) | Maltose + Maltohexaose -> D-glucose + maltoheptaose | cytosol | 2.4.1.25 | SAG0112_RS119905 | -
AMALT3: Amylomaltase (maltopentaose) | Maltose + maltopentaose -> D-glucose + Maltohexaose | cytosol | 2.4.1.25 | SAG0112_RS119905 | -
AMALT2: Amylomaltase (maltotetraose) | Maltose + Maltotetraose -> D-glucose + maltopentaose | cytosol | 2.4.1.25 | SAG0112_RS119905 | -
MALT6PH: maltose-6-phosphate hydrolase | Water + Maltose 6-phosphate -> D-Glucose 6-phosphate + D-glucose | cytosol | 3.2.1.122 | - | -
MLTG1: Maltodextrin Glucosidase (Maltotriose) | Water + maltotriose -> D-glucose + Maltose | cytosol | 3.2.1.20 | - | -
AMALT1: Amylomaltase (maltotriose) | Maltose + maltotriose -> D-glucose + Maltotetraose | cytosol | 2.4.1.25 | SAG0112_RS119905 | -
MALTATr: maltose O-acetyltransferase | Acetyl-CoA + Maltose <-> Acetyl-maltose + Coenzyme A | cytosol | 2.3.1.79 | SAG0112_RS111075 | -
PULLe: pullulane hydrolysis by alpha-1,6 pullulanase and alpha-amylase | 399 Water + pullulan (n=1200 repeat units, alpha-1,4 and alph-1,6 bounds) -> 400 maltotriose | extracellular space | 3.2.1.41 | - | -
TRE6PH: trehalose-6-phosphate hydrolase | Water + alpha,alpha-Trehalose 6-phosphate -> D-Glucose 6-phosphate + D-glucose | cytosol | 3.2.1.93 | SAG0112_RS115245 | -
TREH: Alpha, Alpha-Trehalase | Water + Trehalose -> 2 D-glucose | cytosol | 3.2.1.28 | SAG0112_RS112540 or WP_000966723.1 | -